Alanine, aspartate and glutamate metabolism in an organism or community that the file does not name
Subsystem of Aliivibrio_sp_A26_bc70_testmultiplegenomes (TheMEMOLab/SalmonMicrobialGenomeAtlas_SMGA), a genome-scale metabolic model of an organism or community that the file does not name. It holds 20 reactions and 28 genes.
The model file names no subsystems; reactions are grouped by the subsystem or pathway that their identifiers have in BiGG, VMH, KEGG or MetaCyc, so a group may be only a fragment of its pathway.

reaction | equation | compartment | EC | gene rule | PMID
R_rxn00113: Carbon dioxide ammonia ligase ADP forming carbamate phosphorylating | 2 ATP + H2O + CO2 + Ammonium → 3 H+ + 2 ADP + Phosphate + Carbamoyl phosphate | cytosol | 6.3.4.16, 6.3.4.16- | Aliivibrio_sp._A26_bc70__testmultiplegenomes.RAST.CDS.637 | -
R_rxn00272: L Alanine glyoxylate aminotransferase | L-Alanine + Glyoxylate ⇌ Pyruvate + Glycine | cytosol | 2.6.1.44 | Aliivibrio_sp._A26_bc70__testmultiplegenomes.RAST.CDS.464 | -
R_rxn00191: L Alanine 2 oxoglutarate aminotransferase | 2-Oxoglutarate + L-Alanine ⇌ Pyruvate + L-Glutamate | cytosol | 2.6.1.2 | Aliivibrio_sp._A26_bc70__testmultiplegenomes.RAST.CDS.1021 | -
R_rxn00085: L Glutamate NADP plus oxidoreductase transaminating | Nicotinamide adenine dinucleotide phosphate + 2 L-Glutamate ⇌ H+ + Nicotinamide adenine dinucleotide phosphate - reduced + 2-Oxoglutarate + L-Glutamine | cytosol | 1.4.1.13 | Aliivibrio_sp._A26_bc70__testmultiplegenomes.RAST.CDS.590 and (Aliivibrio_sp._A26_bc70__testmultiplegenomes.RAST.CDS.1213 or Aliivibrio_sp._A26_bc70__testmultiplegenomes.RAST.CDS.591 or Aliivibrio_sp._A26_bc70__testmultiplegenomes.RAST.CDS.1691) | -
R_rxn00182: L glutamate NAD plus oxidoreductase deaminating | H2O + Nicotinamide adenine dinucleotide + L-Glutamate ⇌ H+ + Ammonium + Nicotinamide adenine dinucleotide - reduced + 2-Oxoglutarate | cytosol | 1.4.1.2, 1.4.1.3, 1.4.1.4 | Aliivibrio_sp._A26_bc70__testmultiplegenomes.RAST.CDS.1522 | -
R_rxn00184: L Glutamate NADP plus oxidoreductase deaminating | H2O + Nicotinamide adenine dinucleotide phosphate + L-Glutamate ⇌ H+ + Ammonium + Nicotinamide adenine dinucleotide phosphate - reduced + 2-Oxoglutarate | cytosol | 1.4.1.3, 1.4.1.4 | (Aliivibrio_sp._A26_bc70__testmultiplegenomes.RAST.CDS.1691 or Aliivibrio_sp._A26_bc70__testmultiplegenomes.RAST.CDS.591 or Aliivibrio_sp._A26_bc70__testmultiplegenomes.RAST.CDS.1213) or Aliivibrio_sp._A26_bc70__testmultiplegenomes.RAST.CDS.590 | -
R_rxn00260: L Aspartate 2 oxoglutarate aminotransferase | 2-Oxoglutarate + L-Aspartate ⇌ L-Glutamate + Oxaloacetate | cytosol | 2.6.1.1 | Aliivibrio_sp._A26_bc70__testmultiplegenomes.RAST.CDS.3912 or (Aliivibrio_sp._A26_bc70__testmultiplegenomes.RAST.CDS.3076 or Aliivibrio_sp._A26_bc70__testmultiplegenomes.RAST.CDS.1294) | -
R_rxn00187: L Glutamate ammonia ligase ADP forming | ATP + Ammonium + L-Glutamate → H+ + ADP + Phosphate + L-Glutamine | cytosol | 6.3.1.2 | Aliivibrio_sp._A26_bc70__testmultiplegenomes.RAST.CDS.20 | -
R_rxn00189: L Glutamine amidohydrolase | H2O + L-Glutamine → Ammonium + L-Glutamate | cytosol | 3.5.1.2, 3.5.1.38, 6.3.5.4 | Aliivibrio_sp._A26_bc70__testmultiplegenomes.RAST.CDS.552 or Aliivibrio_sp._A26_bc70__testmultiplegenomes.RAST.CDS.2413 or Aliivibrio_sp._A26_bc70__testmultiplegenomes.RAST.CDS.2414 | -
R_rxn00194: L glutamate 1 carboxy lyase 4 aminobutanoate forming | H+ + L-Glutamate → CO2 + 4-Aminobutanoate | cytosol | 4.1.1.15 | Aliivibrio_sp._A26_bc70__testmultiplegenomes.RAST.CDS.1784 or Aliivibrio_sp._A26_bc70__testmultiplegenomes.RAST.CDS.1964 | -
R_rxn00504: S 1 pyrroline 5 carboxylate NADP plus oxidoreductase | 2 H2O + Nicotinamide adenine dinucleotide phosphate + 1-Pyrroline-5-carboxylate ⇌ H+ + Nicotinamide adenine dinucleotide phosphate - reduced + L-Glutamate | cytosol | 1.5.1.12 | Aliivibrio_sp._A26_bc70__testmultiplegenomes.RAST.CDS.3860 | -
R_rxn00555: L glutamine D fructose 6 phosphate isomerase deaminating | L-Glutamine + D-Fructose 6-phosphate ⇌ L-Glutamate + D-Glucosamine 6-phosphate | cytosol | 2.6.1.16 | Aliivibrio_sp._A26_bc70__testmultiplegenomes.RAST.CDS.318 | -
R_rxn00416: L aspartate L glutamine amido ligase AMP forming | ATP + H2O + L-Glutamine + L-Aspartate → 2 H+ + Diphosphate + AMP + L-Glutamate + L-Asparagine | cytosol | 6.3.5.4 | Aliivibrio_sp._A26_bc70__testmultiplegenomes.RAST.CDS.2060 | -
R_rxn00342: L Asparagine amidohydrolase | H2O + L-Asparagine → Ammonium + L-Aspartate | cytosol | 3.5.1.1, 3.5.1.38 | Aliivibrio_sp._A26_bc70__testmultiplegenomes.RAST.CDS.1055 | -
R_rxn00262: L Aspartic acid oxygen oxidoreductase deaminating | H2O + O2 + L-Aspartate → Hydrogen peroxide + Ammonium + Oxaloacetate | cytosol | 1.4.3.16, 1.4.3.2 | Aliivibrio_sp._A26_bc70__testmultiplegenomes.RAST.CDS.620 | -
R_rxn00347: L Aspartate ammonia lyase | L-Aspartate ⇌ Ammonium + Fumarate | cytosol | 3.5.1.38, 4.3.1.1 | Aliivibrio_sp._A26_bc70__testmultiplegenomes.RAST.CDS.333 | -
R_rxn00802: 2 Nomega L argininosuccinate arginine lyase fumarate forming | N(omega)-(L-Arginino)succinate ⇌ Fumarate + L-Arginine | cytosol | 4.3.2.1 | Aliivibrio_sp._A26_bc70__testmultiplegenomes.RAST.CDS.385 or Aliivibrio_sp._A26_bc70__testmultiplegenomes.RAST.CDS.2295 | -
R_rxn00348: aspartate racemase | L-Aspartate ⇌ D-Aspartate | cytosol | 5.1.1.13 | Aliivibrio_sp._A26_bc70__testmultiplegenomes.RAST.CDS.1207 | -
R_rxn01434: L Citrulline L aspartate ligase AMP forming | ATP + L-Aspartate + L-Citrulline → 2 H+ + Diphosphate + AMP + N(omega)-(L-Arginino)succinate | cytosol | 6.3.4.5 | Aliivibrio_sp._A26_bc70__testmultiplegenomes.RAST.CDS.384 | -
R_rxn00278: L Alanine NAD plus oxidoreductase deaminating | H2O + Nicotinamide adenine dinucleotide + L-Alanine ⇌ H+ + Pyruvate + Ammonium + Nicotinamide adenine dinucleotide - reduced | cytosol | 1.4.1.1 | Aliivibrio_sp._A26_bc70__testmultiplegenomes.RAST.CDS.1953 | -